# Biosynthesis of amino acids - Sphingomonas sp. J315
KEGG pathway spjn01230
Organism: Sphingomonas sp. J315 (Prokaryotes > Bacteria > Alphaproteobacteria > Sphingomonas)
The steps and any description are KEGG's general ones. This genome's genes are matched to them by orthology.
Only part of this genome's gene assignments is listed here.
Class: Pathway map

Reactions
* 4-Phospho-L-aspartate => L-Aspartate 4-semialdehyde. L-Aspartate 4-semialdehyde + Orthophosphate + NADP+ <=> 4-Phospho-L-aspartate + NADPH + H+ (R02291, EC 1.2.1.11). Catalysed by aspartate-semialdehyde dehydrogenase: LRS08_17800.
* (2S,4S)-4-Hydroxy-2,3,4,5-tetrahydrodipicolinate => 2,3,4,5-Tetrahydrodipicolinate. 2,3,4,5-Tetrahydrodipicolinate + NAD+ + H2O <=> (2S,4S)-4-Hydroxy-2,3,4,5-tetrahydrodipicolinate + NADH + H+ (R04198, EC 1.17.1.8). Catalysed by 4-hydroxy-tetrahydrodipicolinate reductase: dapB (LRS08_12705).
* (2S,4S)-4-Hydroxy-2,3,4,5-tetrahydrodipicolinate => 2,3,4,5-Tetrahydrodipicolinate. 2,3,4,5-Tetrahydrodipicolinate + NADP+ + H2O <=> (2S,4S)-4-Hydroxy-2,3,4,5-tetrahydrodipicolinate + NADPH + H+ (R04199, EC 1.17.1.8). Catalysed by 4-hydroxy-tetrahydrodipicolinate reductase: dapB.
* 2,3,4,5-Tetrahydrodipicolinate => N-Succinyl-2-L-amino-6-oxoheptanedioate. Succinyl-CoA + 2,3,4,5-Tetrahydrodipicolinate + H2O <=> CoA + N-Succinyl-2-L-amino-6-oxoheptanedioate (R04365, EC 2.3.1.117). Catalysed by 2,3,4,5-tetrahydropyridine-2,6-dicarboxylate N-succinyltransferase: dapD (LRS08_13135).
* L-Cystathionine => L-Homocysteine. L-Cystathionine + H2O <=> L-Homocysteine + Ammonia + Pyruvate (R01286, EC 4.4.1.13). Catalysed by cysteine-S-conjugate beta-lyase: metC (LRS08_13070).
* N-Acetyl-L-glutamate => N-Acetyl-L-glutamate 5-phosphate. ATP + N-Acetyl-L-glutamate <=> ADP + N-Acetyl-L-glutamate 5-phosphate (R02649, EC 2.7.2.8). Catalysed by acetylglutamate kinase: argB (LRS08_12610).
* N-(L-Arginino)succinate => L-Arginine + Fumarate. N-(L-Arginino)succinate <=> Fumarate + L-Arginine (R01086, EC 4.3.2.1). Catalysed by argininosuccinate lyase: argH (LRS08_08820).
* 2-Dehydro-3-deoxy-D-arabino-heptonate 7-phosphate => 3-Dehydroquinate. 2-Dehydro-3-deoxy-D-arabino-heptonate 7-phosphate <=> 3-Dehydroquinate + Orthophosphate (R03083, EC 4.2.3.4). Catalysed by 3-dehydroquinate synthase: aroB (LRS08_16425).
* 3-Phospho-D-glycerate <=> 2-Phospho-D-glycerate. 2-Phospho-D-glycerate <=> 3-Phospho-D-glycerate (R01518, EC 5.4.2.11). Catalysed by 2,3-bisphosphoglycerate-dependent phosphoglycerate mutase: gpmA (LRS08_03510).
* Phosphoenolpyruvate => Pyruvate. ATP + Pyruvate <=> ADP + Phosphoenolpyruvate (R00200, EC 2.7.1.40). Catalysed by pyruvate kinase: pyk (LRS08_16350).
* L-Methionine => S-Adenosyl-L-methionine. Orthophosphate + Diphosphate + S-Adenosyl-L-methionine <=> ATP + L-Methionine + H2O (R00177, EC 2.5.1.6). Catalysed by S-adenosylmethionine synthetase: metK (LRS08_11170).
* D-erythro-3-Methylmalate => 2-Oxobutanoate. 2-Oxobutanoate + CO2 + NADH + H+ <=> D-erythro-3-Methylmalate + NAD+ (R00994, EC 1.1.1.85). Catalysed by 3-isopropylmalate dehydrogenase: leuB (LRS08_03410).
* Phenylpyruvate => L-Phenylalanine. L-Phenylalanine + 2-Oxoglutarate <=> Phenylpyruvate + L-Glutamate (R00694, EC 2.6.1.9). Catalysed by histidinol-phosphate aminotransferase: hisC (LRS08_08650).
* 3-(4-Hydroxyphenyl)pyruvate => L-Tyrosine. L-Tyrosine + 2-Oxoglutarate <=> 3-(4-Hydroxyphenyl)pyruvate + L-Glutamate (R00734, EC 2.6.1.9). Catalysed by histidinol-phosphate aminotransferase: hisC.
* Isocitrate => 2-Oxoglutarate. Isocitrate + NADP+ <=> 2-Oxoglutarate + CO2 + NADPH + H+ (R00267, EC 1.1.1.42). Catalysed by isocitrate dehydrogenase: LRS08_18385.
* 3-(Imidazol-4-yl)-2-oxopropyl phosphate => L-Histidinol phosphate. L-Histidinol phosphate + 2-Oxoglutarate <=> 3-(Imidazol-4-yl)-2-oxopropyl phosphate + L-Glutamate (R03243, EC 2.6.1.9). Catalysed by histidinol-phosphate aminotransferase: hisC.
* (2R,3S)-3-Isopropylmalate => 4-Methyl-2-oxopentanoate. (2R,3S)-3-Isopropylmalate + NAD+ <=> 4-Methyl-2-oxopentanoate + CO2 + NADH + H+ (R10052, EC 1.1.1.85). Catalysed by 3-isopropylmalate dehydrogenase: leuB.
* L-Glutamate => L-Glutamine. ATP + L-Glutamate + Ammonia <=> ADP + Orthophosphate + L-Glutamine (R00253, EC 6.3.1.2). Catalysed by glutamine synthetase: glnA (LRS08_02615).
* L-Glutamine => L-Glutamate. 2 L-Glutamate + NADP+ <=> L-Glutamine + 2-Oxoglutarate + NADPH + H+ (R00114, EC 1.4.1.13). Catalysed by glutamate synthase (NADPH) large chain: gltB (LRS08_08280).
